DNA replication - Streptococcus pneumoniae INV104 (serotype 1)
KEGG pathway sni03030
Organism: Streptococcus pneumoniae INV104 (serotype 1) (Prokaryotes > Bacteria > Bacilli > Streptococcus)
Derived from the reference map by orthology, which does not show that the pathway is active here.
Class: Genetic Information Processing > Replication and repair

A complex network of interacting proteins and enzymes is required for DNA replication. Generally, DNA replication follows a multistep enzymatic pathway. At the DNA replication fork, a DNA helicase (DnaB or MCM complex) precedes the DNA synthetic machinery and unwinds the duplex parental DNA in cooperation with the SSB or RPA. On the leading strand, replication occurs continuously in a 5 to 3 direction, whereas on the lagging strand, DNA replication occurs discontinuously by synthesis and joining of short Okazaki fragments. In prokaryotes, the leading strand replication apparatus consists of a DNA polymerase (pol III core), a sliding clamp (beta), and a clamp loader (gamma delta complex). The DNA primase (DnaG) is needed to form RNA primers. Normally, during replication of the lagging-strand DNA template, an RNA primer is removed either by an RNase H or by the 5 to 3 exonuclease activity of DNA pol I, and the DNA ligase joins the Okazaki fragments. In eukaryotes, three DNA polymerases (alpha, delta, and epsilon) have been identified. DNA primase forms a permanent complex with DNA polymerase alpha. PCNA and RFC function as a clamp and a clamp loader. FEN 1 and RNase H1 remove the RNA from the Okazaki fragments and DNA ligase I joins the DNA.

## Genes
* INV104_08540: putative exonuclease [K02342; EC 2.7.7.7]
* dnaE (INV104_07630): DNA polymerase III alpha subunit [K02337; EC 2.7.7.7]
* polC (INV104_02320): DNA polymerase III PolC-type [K03763; EC 2.7.7.7]
* dnaH (INV104_07150): DNA polymerase III subunit gamma/tau [K02343; EC 2.7.7.7]
* holB (INV104_07990): putative DNA polymerase III, delta' subunit [K02341; EC 2.7.7.7]
* INV104_06360: putative DNA polymerase III delta subunit [K02340; EC 2.7.7.7]
* dnaN (INV104_00020): DNA polymerase III, beta chain [K02338; EC 2.7.7.7]
* dnaC (INV104_19040): replicative DNA helicase [K02314; EC 5.6.2.3]
* dnaG (INV104_09260): DNA primase [K02316; EC 2.7.7.101]
* INV104_16450: putative single stranded DNA-binding protein [K03111]
* ssb (INV104_13120): single strand binding protein (SSB) [K03111]
* rnh (INV104_09980): ribonuclease HII [K03470; EC 3.1.26.4]
* INV104_03470: ribonuclease HIII [K03471; EC 3.1.26.4]
* polA (INV104_00260): DNA polymerase I [K02335; EC 2.7.7.7]
* lig (INV104_09670): DNA ligase [K01972; EC 6.5.1.2]
